gapfilled_cpd02229_c0 (C-CoMP-STC/GEM-mit1002): Sulfur metabolism
Organism: an organism or community that the file does not name
3 reactions and 7 genes.
The model file names no subsystems; reactions are grouped by the subsystem or pathway that their identifiers have in BiGG, VMH, KEGG or MetaCyc, so a group may be only a fragment of its pathway.

1. thiosulfate:cyanide sulfurtranserase, EC 2.8.1.1
   HCN + H2S2O3 <=> H+ + Sulfite + Thiocyanate  (cytosol)
   Genes: 61

2. hydrogen-sulfide:NADP+ oxidoreductase, EC 1.8.1.2, 1.8.2.2
   3 H2O + 3 NADP + H2S <=> 3 NADPH + 3 H+ + Sulfite  (cytosol)
   Genes: 3267 and 3266

3. adenosine 3',5'-bisphosphate,sulfite:oxidized-thioredoxin oxidoreductase (3'-phosphoadenosine-5'-phosphosulfate -forming), EC 1.8.4.8
   3-phosphoadenylylsulfate + trdrd => Adenosine 3-5-bisphosphate + H+ + Sulfite + trdox  (cytosol)
   Genes: 3265 or 2127 or 500 or 1266

Genes: 61, 3265, 2127, 500, 1266, 3267, 3266